Vitamin B12 metabolism in Streptococcus agalactiae GB00084
Subsystem of AGORA2 Streptococcus agalactiae GB00084, a genome-scale metabolic model of Streptococcus agalactiae GB00084, version 2.01. It holds 10 reactions.

reaction | equation | compartment | EC | gene rule | PMID
Cobinamide adenyltransferase | ATP + Cobinamide + H+ <-> Adenosyl cobinamide + triphosphate(5-) | cytosol | 2.5.1.17 | - | -
Adenosyl cobinamide kinase | Adenosyl cobinamide + ATP -> Adenosyl cobinamide phosphate + ADP + H+ | cytosol | 2.7.1.156 | - | -
Adenosyl cobinamide phosphate guanyltransferase | Adenosyl cobinamide phosphate + GTP + H+ -> Adenosine-GDP-cobinamide + Diphosphate | cytosol | 2.7.1.156 | - | -
Adenosylcobalamin 5-phosphate synthase | Adenosine-GDP-cobinamide + N1-(alpha-D-ribosyl)-5,6-dimethylbenzimidazole -> Adenosylcobalamin + GMP + H+ | cytosol | 3.1.3.73 | - | -
Oxygen Independent coproporphyrinogen-III oxidase | 2 S-Adenosyl-L-methionine + Coproporphyrinogen III -> 2 CO2 + 2 5-Deoxyadenosine + 2 L-methionine + Protoporphyrinogen IX | cytosol | 1.3.99.22 | - | -
protoporphyrinogen oxidase (anaerobic) | 3 Fumarate + Protoporphyrinogen IX -> Protoporphyrin + 3 Succinate | cytosol | 1.3.3.4 | - | -
alpha-ribazole 5-phosphate phosphatase | N1-(5-Phospho-alpha-D-ribosyl)-5,6-dimethylbenzimidazole + H2O -> phosphate + N1-(alpha-D-ribosyl)-5,6-dimethylbenzimidazole | cytosol | 3.1.3.- | - | -
uroporphyrinogen methyltransferase | 2 S-Adenosyl-L-methionine + Uroporphyrinogen III -> 2 S-Adenosyl-L-homocysteine + dihydrosirohydrochlorin + H+ | cytosol | 2.1.1.107 | - | -
sirohydrochlorin dehydrogenase (NAD) | dihydrosirohydrochlorin + NAD+ -> H+ + NADH + sirohydrochlorin | cytosol | 1.3.1.76, 2.1.1.107 | - | -
sirohydrochlorin ferrochelatase | Fe2+ + sirohydrochlorin -> 3 H+ + Siroheme | cytosol | 2.1.1.107, 1.3.1.76, 4.99.1.4 | - | -